A KEGG organism pathway
Organism: Pantoea sp. SOD02 (Prokaryotes > Bacteria > Enterobacteria > Pantoea)
Projected from a reference pathway through KEGG orthologs, so not all of it need apply to this organism.
Only part of this genome's gene assignments is listed here.

Reactions:
* L-Selenocysteine => L-Alanine + Hydrogen selenide. L-Selenocysteine + Reduced acceptor <=> Hydrogen selenide + L-Alanine + Acceptor (R03599, EC 4.4.1.16). Catalysed by cysteine desulfurase / selenocysteine lyase: sufS (NR302_08540).
* Hydrogen selenide => Selenophosphoric acid. ATP + Hydrogen selenide + H2O <=> AMP + Selenophosphoric acid + Orthophosphate (R03595, EC 2.7.9.3). Catalysed by selenide, water dikinase: selD (NR302_10510).
* L-Seryl-tRNA(Sec) + Selenophosphoric acid => L-Selenocysteinyl-tRNA(Sec). L-Seryl-tRNA(Sec) + Selenophosphoric acid <=> L-Selenocysteinyl-tRNA(Sec) + Orthophosphate (R08219, EC 2.9.1.1). Catalysed by L-seryl-tRNA(Ser) seleniumtransferase: selA (NR302_00370).
* Selenate => Adenylyl selenate. ATP + Selenate <=> Diphosphate + Adenylyl selenate (R04929, EC 2.7.7.4). Catalysed by sulfate adenylyltransferase subunit 1: cysN (NR302_14915); sulfate adenylyltransferase subunit 2: cysD (NR302_14920).
* L-Selenocysteine => L-Selenocystathionine. O-Phosphorylhomoserine + L-Selenocysteine <=> L-Selenocystathionine + Orthophosphate (R04944, EC 2.5.1.48). Catalysed by cystathionine gamma-synthase: metB (NR302_18830).
* L-Selenocystathionine => Selenohomocysteine. L-Selenocystathionine + H2O <=> Selenohomocysteine + Ammonia + Pyruvate (R04941, EC 4.4.1.13). Catalysed by cysteine-S-conjugate beta-lyase: metC (NR302_16175).
* Selenohomocysteine => L-Selenomethionine. Selenohomocysteine + 5-Methyltetrahydropteroyltri-L-glutamate <=> L-Selenomethionine + Tetrahydropteroyltri-L-glutamate (R09365, EC 2.1.1.13). Catalysed by 5-methyltetrahydrofolate--homocysteine methyltransferase: metH (NR302_01260).
* L-Selenomethionine => Methaneselenol. L-Selenomethionine + H2O <=> Methaneselenol + Ammonia + 2-Oxobutanoate (R04770, EC 4.4.1.11). Catalysed by methionine-gamma-lyase: NR302_03880.
* L-Selenomethionine => Selenomethionyl-tRNA(Met). ATP + L-Selenomethionine + tRNA(Met) <=> AMP + Diphosphate + Selenomethionyl-tRNA(Met) (R04773, EC 6.1.1.10). Catalysed by methionyl-tRNA synthetase: metG (NR302_12580).
* L-Selenocysteine => L-Selenocystathionine. O-Succinyl-L-homoserine + L-Selenocysteine <=> L-Selenocystathionine + Succinate (R04946, EC 2.5.1.48). Catalysed by cystathionine gamma-synthase: metB.
* Selenite => Hydrogen selenide. Hydrogen selenide + 3 NADP+ + 3 H2O <=> Selenite + 3 NADPH + 5 H+ (R03596, EC 1.8.1.9). Catalysed by thioredoxin reductase (NADPH): trxB (NR302_06830).
* Methylselenic acid => Methaneselenol. 2 NADPH + 2 H+ + Methylselenic acid <=> 2 NADP+ + 2 H2O + Methaneselenol (R09372, EC 1.8.1.9). Catalysed by thioredoxin reductase (NADPH): trxB.

This pathway is Selenocompound metabolism - Pantoea sp. SOD02.
KEGG pathway panz00450
Class: Metabolism > Metabolism of other amino acids
